One subsystem of filtered-Reactions.tbl (DriesClose/Validation-PaRMMoSaHN), a genome-scale metabolic model of an organism or community that the file does not name: 3 reactions and 4 genes.

1. N-Acetyl-D-glucosamine-6-phosphate amidohydrolase, EC 3.5.1.25, 3.5.1.80
   H2O + N-Acetyl-D-glucosamine 6-phosphate → Acetate + D-Glucosamine phosphate  (cytosol)
   Genes: OCPOBL_19795

2. N-Acetyl-D-galactosamine 6-phosphate amidohydrolase, EC 3.5.1.25, 3.5.1.80
   H2O + N-Acetyl-D-galactosamine 6-phosphate ⇌ Acetate + D-Galactosamine 6-phosphate  (cytosol)
   Genes: OCPOBL_19795

3. ATP:D-tagatose-6-phosphate 1-phosphotransferase, EC 2.7.1.11
   ATP + D-Tagatose 6-phosphate → H+ + ADP + D-Tagatose 1,6-biphosphate  (cytosol)
   Genes: OCPOBL_17685 or OCPOBL_20370 or OCPOBL_22900

Subsystem: N-acetyl-D-galactosamine degradation